# Biosynthesis of nucleotide sugars - Lactobacillus xylocopicola
KEGG pathway lxo01250
Organism: Lactobacillus xylocopicola (Prokaryotes > Bacteria > Bacilli > Lactobacillus)
The steps and any description are KEGG's general ones. This genome's genes are matched to them by orthology.
Class: Pathway map

UDP-MurNAc biosynthesis, Fru-6P => UDP-MurNAc (module M00995, complete in this genome):
(1) D-Fructose 6-phosphate => D-Glucosamine 6-phosphate. L-Glutamine + D-Fructose 6-phosphate <=> L-Glutamate + D-Glucosamine 6-phosphate (R00768, EC 2.6.1.16). Catalysed by glutamine---fructose-6-phosphate transaminase (isomerizing): glmS (KIM322_05450).
(2) D-Glucosamine 6-phosphate => alpha-D-Glucosamine 1-phosphate. alpha-D-Glucosamine 1-phosphate <=> D-Glucosamine 6-phosphate (R02060, EC 5.4.2.10). Catalysed by phosphoglucosamine mutase: glmM (KIM322_05440).
(3) alpha-D-Glucosamine 1-phosphate => N-Acetyl-alpha-D-glucosamine 1-phosphate. Acetyl-CoA + alpha-D-Glucosamine 1-phosphate <=> CoA + N-Acetyl-alpha-D-glucosamine 1-phosphate (R05332, EC 2.3.1.157). Catalysed by bifunctional UDP-N-acetylglucosamine pyrophosphorylase / glucosamine-1-phosphate N-acetyltransferase: glmU (KIM322_12640).
(4) N-Acetyl-alpha-D-glucosamine 1-phosphate => UDP-N-acetyl-alpha-D-glucosamine. UTP + N-Acetyl-alpha-D-glucosamine 1-phosphate <=> Diphosphate + UDP-N-acetyl-alpha-D-glucosamine (R00416, EC 2.7.7.23). Catalysed by bifunctional UDP-N-acetylglucosamine pyrophosphorylase / glucosamine-1-phosphate N-acetyltransferase: glmU.
(5) UDP-N-acetyl-alpha-D-glucosamine => UDP-N-acetyl-3-(1-carboxyvinyl)-D-glucosamine. Phosphoenolpyruvate + UDP-N-acetyl-alpha-D-glucosamine <=> UDP-N-acetyl-3-(1-carboxyvinyl)-D-glucosamine + Orthophosphate (R00660, EC 2.5.1.7). Catalysed by UDP-N-acetylglucosamine 1-carboxyvinyltransferase: murA (KIM322_12380).
(6) UDP-N-acetyl-3-(1-carboxyvinyl)-D-glucosamine => UDP-N-acetylmuramate. UDP-N-acetylmuramate + NAD+ <=> UDP-N-acetyl-3-(1-carboxyvinyl)-D-glucosamine + NADH + H+ (R03191, EC 1.3.1.98). Catalysed by UDP-N-acetylmuramate dehydrogenase: murB (KIM322_05410). Alternatively: UDP-N-acetylmuramate + NADP+ <=> UDP-N-acetyl-3-(1-carboxyvinyl)-D-glucosamine + NADPH + H+ (R03192, EC 1.3.1.98). Catalysed by UDP-N-acetylmuramate dehydrogenase: murB.

UDP-Gal biosynthesis, Gal => UDP-Gal (module M00554, complete in this genome):
(1) alpha-D-Galactose => alpha-D-Galactose 1-phosphate. ATP + alpha-D-Galactose <=> ADP + alpha-D-Galactose 1-phosphate (R01092, EC 2.7.1.6). Catalysed by galactokinase: galK (KIM322_11090).
(2) alpha-D-Galactose 1-phosphate => UDP-alpha-D-galactose. UDP-glucose + alpha-D-Galactose 1-phosphate <=> D-Glucose 1-phosphate + UDP-alpha-D-galactose (R00955, EC 2.7.7.12). Catalysed by UDPglucose--hexose-1-phosphate uridylyltransferase: galT (KIM322_11080).

UDP-Glc biosynthesis, Glc => UDP-Glc (module M00549, partly present):
(1) alpha-D-Glucose => alpha-D-Glucose 6-phosphate. Reaction R01786 or R02189. No gene is listed for this step.
(2) alpha-D-Glucose 6-phosphate => D-Glucose 1-phosphate. D-Glucose 1-phosphate <=> alpha-D-Glucose 6-phosphate (R00959, EC 5.4.2.2). Catalysed by phosphoglucomutase: KIM322_05120.
(3) D-Glucose 1-phosphate => UDP-glucose. UTP + D-Glucose 1-phosphate <=> Diphosphate + UDP-glucose (R00289, EC 2.7.7.9). Catalysed by UTP--glucose-1-phosphate uridylyltransferase: KIM322_04570.

Further reactions:
- D-Fructose 6-phosphate <=> D-Mannose 6-phosphate. D-Mannose 6-phosphate <=> D-Fructose 6-phosphate (R00772, EC 5.3.1.8). Catalysed by mannose-6-phosphate isomerase: KIM322_05860.
- UDP-N-acetyl-alpha-D-glucosamine <=> UDP-N-acetyl-D-mannosamine (R00420, EC 5.1.3.14). Catalysed by UDP-N-acetylglucosamine 2-epimerase (non-hydrolysing): KIM322_04520.
- UDP-glucose <=> UDP-alpha-D-galactose (R00291, EC 5.1.3.2). Catalysed by UDP-glucose 4-epimerase: galE (KIM322_02840).
- alpha-D-Glucose 6-phosphate <=> D-Fructose 6-phosphate (R13199, EC 5.3.1.9). Catalysed by glucose-6-phosphate isomerase: pgi (KIM322_05910).
- D-Fructose => D-Fructose 6-phosphate. ATP + D-Fructose <=> ADP + D-Fructose 6-phosphate (R00760, EC 2.7.1.4). Catalysed by fructokinase: scrK (KIM322_12260).

Modules complete in this genome:
- UDP-Gal biosynthesis, Gal => UDP-Gal (M00554)
- UDP-GlcNAc biosynthesis, prokaryotes, Fru-6P => UDP-GlcNAc (M00909)
- UDP-MurNAc biosynthesis, Fru-6P => UDP-MurNAc (M00995)
